Biosynthesis of secondary metabolites - Malania oleifera (part 2 of 5)
KEGG pathway mof01110
Organism: Malania oleifera (Eukaryotes > Plants > Eudicots > Ximeniaceae)
Projected from a reference pathway through KEGG orthologs, so not all of it need apply to this organism.

C5 isoprenoid biosynthesis, non-mevalonate pathway (module M00096, complete in this genome):
(1) D-Glyceraldehyde 3-phosphate + Pyruvate <=> 1-Deoxy-D-xylulose 5-phosphate. Pyruvate + D-Glyceraldehyde 3-phosphate <=> 1-Deoxy-D-xylulose 5-phosphate + CO2 (R05636, EC 2.2.1.7). Catalysed by 1-deoxy-D-xylulose-5-phosphate synthase: 131150418, 131152360, 131153650.
(2) 1-Deoxy-D-xylulose 5-phosphate <=> 2-C-Methyl-D-erythritol 4-phosphate. 2-C-Methyl-D-erythritol 4-phosphate + NADP+ <=> 1-Deoxy-D-xylulose 5-phosphate + NADPH + H+ (R05688, EC 1.1.1.267). Catalysed by 1-deoxy-D-xylulose-5-phosphate reductoisomerase: 131146243.
(3) 2-C-Methyl-D-erythritol 4-phosphate <=> 4-(Cytidine 5'-diphospho)-2-C-methyl-D-erythritol. 2-C-Methyl-D-erythritol 4-phosphate + CTP <=> 4-(Cytidine 5'-diphospho)-2-C-methyl-D-erythritol + Diphosphate (R05633, EC 2.7.7.60). Catalysed by 2-C-methyl-D-erythritol 4-phosphate cytidylyltransferase: 131164574.
(4) 4-(Cytidine 5'-diphospho)-2-C-methyl-D-erythritol <=> 2-Phospho-4-(cytidine 5'-diphospho)-2-C-methyl-D-erythritol. 4-(Cytidine 5'-diphospho)-2-C-methyl-D-erythritol + ATP <=> 2-Phospho-4-(cytidine 5'-diphospho)-2-C-methyl-D-erythritol + ADP (R05634, EC 2.7.1.148). Catalysed by 4-diphosphocytidyl-2-C-methyl-D-erythritol kinase: 131148559.
(5) 2-Phospho-4-(cytidine 5'-diphospho)-2-C-methyl-D-erythritol <=> 2-C-Methyl-D-erythritol 2,4-cyclodiphosphate. 2-Phospho-4-(cytidine 5'-diphospho)-2-C-methyl-D-erythritol <=> 2-C-Methyl-D-erythritol 2,4-cyclodiphosphate + CMP (R05637, EC 4.6.1.12). Catalysed by 2-C-methyl-D-erythritol 2,4-cyclodiphosphate synthase: 131157357.
(6) 2-C-Methyl-D-erythritol 2,4-cyclodiphosphate <=> 1-Hydroxy-2-methyl-2-butenyl 4-diphosphate. 2-C-Methyl-D-erythritol 2,4-cyclodiphosphate + 2 Reduced ferredoxin <=> 1-Hydroxy-2-methyl-2-butenyl 4-diphosphate + H2O + 2 Oxidized ferredoxin (R08689, EC 1.17.7.1). Catalysed by (E)-4-hydroxy-3-methylbut-2-enyl-diphosphate synthase: 131148990. Alternatively: 1-Hydroxy-2-methyl-2-butenyl 4-diphosphate + H2O + Oxidized flavodoxin <=> 2-C-Methyl-D-erythritol 2,4-cyclodiphosphate + Reduced flavodoxin (R10859, EC 1.17.7.3). Catalysed by (E)-4-hydroxy-3-methylbut-2-enyl-diphosphate synthase: 131148990.
(7) 1-Hydroxy-2-methyl-2-butenyl 4-diphosphate <=> Isopentenyl diphosphate. 1-Hydroxy-2-methyl-2-butenyl 4-diphosphate + 2 Reduced ferredoxin + 2 H+ <=> Isopentenyl diphosphate + 2 Oxidized ferredoxin + H2O (R05884, EC 1.17.7.4). Catalysed by 4-hydroxy-3-methylbut-2-en-1-yl diphosphate reductase: 131155251.
(8) Isopentenyl diphosphate <=> Dimethylallyl diphosphate (R01123, EC 5.3.3.2). Catalysed by isopentenyl-diphosphate Delta-isomerase: 131154498.

Lysine biosynthesis, DAP aminotransferase pathway, aspartate => lysine (module M00527, complete in this genome):
(1) L-Aspartate <=> 4-Phospho-L-aspartate. ATP + L-Aspartate <=> ADP + 4-Phospho-L-aspartate (R00480, EC 2.7.2.4). Catalysed by aspartate kinase: 131167730; bifunctional aspartokinase / homoserine dehydrogenase 1: 131161999.
(2) 4-Phospho-L-aspartate <=> L-Aspartate 4-semialdehyde. L-Aspartate 4-semialdehyde + Orthophosphate + NADP+ <=> 4-Phospho-L-aspartate + NADPH + H+ (R02291, EC 1.2.1.11). Catalysed by aspartate-semialdehyde dehydrogenase: 131153121.
(3) L-Aspartate 4-semialdehyde <=> (2S,4S)-4-Hydroxy-2,3,4,5-tetrahydrodipicolinate. L-Aspartate 4-semialdehyde + Pyruvate <=> (2S,4S)-4-Hydroxy-2,3,4,5-tetrahydrodipicolinate + H2O (R10147, EC 4.3.3.7). Catalysed by 4-hydroxy-tetrahydrodipicolinate synthase: 131144251, 131164016.
(4) (2S,4S)-4-Hydroxy-2,3,4,5-tetrahydrodipicolinate <=> 2,3,4,5-Tetrahydrodipicolinate. 2,3,4,5-Tetrahydrodipicolinate + NAD+ + H2O <=> (2S,4S)-4-Hydroxy-2,3,4,5-tetrahydrodipicolinate + NADH + H+ (R04198, EC 1.17.1.8). Catalysed by 4-hydroxy-tetrahydrodipicolinate reductase: 131146298. Alternatively: 2,3,4,5-Tetrahydrodipicolinate + NADP+ + H2O <=> (2S,4S)-4-Hydroxy-2,3,4,5-tetrahydrodipicolinate + NADPH + H+ (R04199, EC 1.17.1.8). Catalysed by 4-hydroxy-tetrahydrodipicolinate reductase: 131146298.
(5) 2,3,4,5-Tetrahydrodipicolinate <=> LL-2,6-Diaminoheptanedioate. LL-2,6-Diaminoheptanedioate + 2-Oxoglutarate <=> 2,3,4,5-Tetrahydrodipicolinate + L-Glutamate + H2O (R07613, EC 2.6.1.83). Catalysed by LL-diaminopimelate aminotransferase: 131148730, 131162630, 131163989.
(6) LL-2,6-Diaminoheptanedioate <=> meso-2,6-Diaminoheptanedioate (R02735, EC 5.1.1.7). Catalysed by diaminopimelate epimerase: 131159635.
(7) meso-2,6-Diaminoheptanedioate <=> L-Lysine. meso-2,6-Diaminoheptanedioate <=> L-Lysine + CO2 (R00451, EC 4.1.1.20). Catalysed by diaminopimelate decarboxylase: 131155303, 131156493.

Ascorbate biosynthesis, plants, fructose-6P => ascorbate (module M00114, complete in this genome):
(1) D-Fructose 6-phosphate <=> D-Mannose 6-phosphate. D-Mannose 6-phosphate <=> D-Fructose 6-phosphate (R00772, EC 5.3.1.8). Catalysed by mannose-6-phosphate isomerase: 131168088.
(2) D-Mannose 6-phosphate <=> D-Mannose 1-phosphate (R01818, EC 5.4.2.8). Catalysed by phosphomannomutase: 131165908.
(3) D-Mannose 1-phosphate <=> GDP-mannose. GTP + D-Mannose 1-phosphate <=> Diphosphate + GDP-mannose (R00885, EC 2.7.7.13). Catalysed by mannose-1-phosphate guanylyltransferase: 131145608, 131159852, 131165830.
(4) GDP-mannose <=> GDP-L-galactose (R00889, EC 5.1.3.18). Catalysed by GDP-D-mannose 3', 5'-epimerase: 131152649.
(5) GDP-L-galactose <=> beta-L-Galactose 1-phosphate. GDP-L-galactose + D-Mannose 1-phosphate <=> beta-L-Galactose 1-phosphate + GDP-mannose (R07678, EC 2.7.7.69). Catalysed by GDP-L-galactose phosphorylase: 131159629, 131160341, 131164442.
(6) beta-L-Galactose 1-phosphate <=> L-Galactose. beta-L-Galactose 1-phosphate + H2O <=> L-Galactose + Orthophosphate (R07674, EC 3.1.3.93). Catalysed by inositol-phosphate phosphatase / L-galactose 1-phosphate phosphatase: 131152859; inositol-phosphate phosphatase / L-galactose 1-phosphate phosphatase / histidinol-phosphatase: 131156480.
(7) L-Galactose <=> L-Galactono-1,4-lactone. L-Galactose + NAD+ <=> L-Galactono-1,4-lactone + NADH + H+ (R07675, EC 1.1.1.316). Catalysed by L-galactose dehydrogenase: 131157493.
(8) L-Galactono-1,4-lactone <=> Ascorbate. L-Galactono-1,4-lactone + 2 Ferricytochrome c <=> Ascorbate + 2 Ferrocytochrome c + 2 H+ (R00640, EC 1.3.2.3). Catalysed by L-galactono-1,4-lactone dehydrogenase: 131167772.

Gibberellin A12 biosynthesis, plants, GAPP => GA12 (module M00927, complete in this genome):
(1) Geranylgeranyl diphosphate <=> ent-Copalyl diphosphate (R02068, EC 5.5.1.13). Catalysed by ent-copalyl diphosphate synthase: 131155345, 131157652, 131157684.
(2) ent-Copalyl diphosphate <=> ent-Kaurene. ent-Copalyl diphosphate <=> ent-Kaurene + Diphosphate (R05092, EC 4.2.3.19). Catalysed by ent-kaurene synthase: 131166264.
(3) ent-Kaurene <=> Kaur-16-en-18-ol. ent-Kaurene + [Reduced NADPH---hemoprotein reductase] + Oxygen <=> Kaur-16-en-18-ol + [Oxidized NADPH---hemoprotein reductase] + H2O (R06291, EC 1.14.14.86). Catalysed by ent-kaurene oxidase: 131162317.
(4) Kaur-16-en-18-ol <=> Kaur-16-en-18-al. Kaur-16-en-18-ol + [Reduced NADPH---hemoprotein reductase] + Oxygen <=> Kaur-16-en-18-al + [Oxidized NADPH---hemoprotein reductase] + 2 H2O (R06292, EC 1.14.14.86). Catalysed by ent-kaurene oxidase: 131162317.
(5) Kaur-16-en-18-al <=> Kaur-16-en-18-oic acid. Kaur-16-en-18-al + [Reduced NADPH---hemoprotein reductase] + Oxygen <=> Kaur-16-en-18-oic acid + [Oxidized NADPH---hemoprotein reductase] + H2O (R06293, EC 1.14.14.86). Catalysed by ent-kaurene oxidase: 131162317.
(6) Kaur-16-en-18-oic acid <=> ent-7alpha-Hydroxykaur-16-en-19-oic acid. Kaur-16-en-18-oic acid + [Reduced NADPH---hemoprotein reductase] + Oxygen <=> ent-7alpha-Hydroxykaur-16-en-19-oic acid + [Oxidized NADPH---hemoprotein reductase] + H2O (R06294, EC 1.14.14.107). Catalysed by ent-kaurenoic acid monooxygenase: 131166139, 131166142.
(7) ent-7alpha-Hydroxykaur-16-en-19-oic acid <=> Gibberellin A12 aldehyde. ent-7alpha-Hydroxykaur-16-en-19-oic acid + [Reduced NADPH---hemoprotein reductase] + Oxygen <=> Gibberellin A12 aldehyde + [Oxidized NADPH---hemoprotein reductase] + 2 H2O (R06295, EC 1.14.14.107). Catalysed by ent-kaurenoic acid monooxygenase: 131166139, 131166142.
(8) Gibberellin A12 aldehyde <=> Gibberellin A12. Gibberellin A12 aldehyde + [Reduced NADPH---hemoprotein reductase] + Oxygen <=> Gibberellin A12 + [Oxidized NADPH---hemoprotein reductase] + H2O (R06297, EC 1.14.14.107). Catalysed by ent-kaurenoic acid monooxygenase: 131166139, 131166142.

Gibberellin A4/A1 biosynthesis, plants, GA12/GA53 => GA4/GA1 (module M00928, complete in this genome):
(1) Gibberellin A12 <=> Gibberellin A15 open lactone. Gibberellin A12 + 2-Oxoglutarate + Oxygen <=> Gibberellin A15 open lactone + Succinate + CO2 (R06322, EC 1.14.11.12). Catalysed by gibberellin-44 dioxygenase: 131146775, 131152315, 131161660.
(2) Gibberellin A15 open lactone <=> Gibberellin A24. Gibberellin A15 open lactone + 2-Oxoglutarate + Oxygen <=> Gibberellin A24 + Succinate + CO2 + H2O (R06323, EC 1.14.11.12). Catalysed by gibberellin-44 dioxygenase: 131146775, 131152315, 131161660.
(3) Gibberellin A24 <=> Gibberellin A9. Gibberellin A24 <=> Gibberellin A9 + CO2 (R06326, EC 1.14.11.12). Catalysed by gibberellin-44 dioxygenase: 131146775, 131152315, 131161660.
(4) Gibberellin A9 <=> Gibberellin A4. Gibberellin A9 + 2-Oxoglutarate + Oxygen <=> Gibberellin A4 + Succinate + CO2 (R06336, EC 1.14.11.15). Catalysed by gibberellin 3beta-dioxygenase: 131151448, 131157633, 131157656, 131158488.
(5) New starting compound: Gibberellin A53 <=> Gibberellin A44 diacid. Gibberellin A53 + 2-Oxoglutarate + Oxygen <=> Gibberellin A44 diacid + Succinate + CO2 (R05097, EC 1.14.11.12). Catalysed by gibberellin-44 dioxygenase: 131146775, 131152315, 131161660.
(6) Gibberellin A44 diacid <=> Gibberellin A19. Gibberellin A44 diacid + 2-Oxoglutarate + Oxygen <=> Gibberellin A19 + Succinate + CO2 + H2O (R03806, EC 1.14.11.12). Catalysed by gibberellin-44 dioxygenase: 131146775, 131152315, 131161660.
(7) Gibberellin A19 <=> Gibberellin A20. Gibberellin A19 + 2 2-Oxoglutarate + 2 Oxygen <=> Gibberellin A20 + 3 CO2 + 2 Succinate + H2O (R03807, EC 1.14.11.12). Catalysed by gibberellin-44 dioxygenase: 131146775, 131152315, 131161660.
(8) Gibberellin A20 <=> Gibberellin A1. Gibberellin A20 + 2-Oxoglutarate + Oxygen <=> Gibberellin A1 + Succinate + CO2 (R03009, EC 1.14.11.15). Catalysed by gibberellin 3beta-dioxygenase: 131151448, 131157633, 131157656, 131158488.

Shikimate pathway, phosphoenolpyruvate + erythrose-4P => chorismate (module M00022, complete in this genome):
(1) Phosphoenolpyruvate + D-Erythrose 4-phosphate <=> 2-Dehydro-3-deoxy-D-arabino-heptonate 7-phosphate. Phosphoenolpyruvate + D-Erythrose 4-phosphate + H2O <=> 2-Dehydro-3-deoxy-D-arabino-heptonate 7-phosphate + Orthophosphate (R01826, EC 2.5.1.54). Catalysed by 3-deoxy-7-phosphoheptulonate synthase: 131159585, 131163073, 131163707, 131164245.
(2) 2-Dehydro-3-deoxy-D-arabino-heptonate 7-phosphate <=> 3-Dehydroquinate. 2-Dehydro-3-deoxy-D-arabino-heptonate 7-phosphate <=> 3-Dehydroquinate + Orthophosphate (R03083, EC 4.2.3.4). Catalysed by 3-dehydroquinate synthase: 131155877.
(3) 3-Dehydroquinate <=> 3-Dehydroshikimate. 3-Dehydroquinate <=> 3-Dehydroshikimate + H2O (R03084, EC 4.2.1.10). Catalysed by 3-dehydroquinate dehydratase / shikimate dehydrogenase: 131152733, 131152910, 131153046.
(4) 3-Dehydroshikimate <=> Shikimate. Shikimate + NADP+ <=> 3-Dehydroshikimate + NADPH + H+ (R02413, EC 1.1.1.25). Catalysed by 3-dehydroquinate dehydratase / shikimate dehydrogenase: 131152733, 131152910, 131153046.
(5) Shikimate <=> Shikimate 3-phosphate. ATP + Shikimate <=> ADP + Shikimate 3-phosphate (R02412, EC 2.7.1.71). Catalysed by shikimate kinase: 131159212, 131161889.
(6) Shikimate 3-phosphate <=> 5-O-(1-Carboxyvinyl)-3-phosphoshikimate. Phosphoenolpyruvate + Shikimate 3-phosphate <=> Orthophosphate + 5-O-(1-Carboxyvinyl)-3-phosphoshikimate (R03460, EC 2.5.1.19). Catalysed by 3-phosphoshikimate 1-carboxyvinyltransferase: 131165783.
(7) 5-O-(1-Carboxyvinyl)-3-phosphoshikimate <=> Chorismate. 5-O-(1-Carboxyvinyl)-3-phosphoshikimate <=> Chorismate + Orthophosphate (R01714, EC 4.2.3.5). Catalysed by chorismate synthase: 131165638.

Castasterone biosynthesis, plants, campesterol => castasterone (module M00371, complete in this genome):
(1) Campesterol <=> 22alpha-Hydroxy-campesterol. Campesterol + Oxygen + [Reduced NADPH---hemoprotein reductase] <=> 22alpha-Hydroxy-campesterol + [Oxidized NADPH---hemoprotein reductase] + H2O (R07445, EC 1.14.14.178). Catalysed by steroid 22S-hydroxylase: 131162668; steroid 22S-hydroxylase: 131168519.
(2) 22alpha-Hydroxy-campesterol <=> (22S)-22-Hydroxycampest-4-en-3-one. 22alpha-Hydroxy-campesterol + [Reduced NADPH---hemoprotein reductase] + Oxygen <=> (22S)-22-Hydroxycampest-4-en-3-one + [Oxidized NADPH---hemoprotein reductase] + 2 H2O (R07446, EC 1.14.19.79). Catalysed by 3beta,22alpha-dihydroxysteroid 3-dehydrogenase: 131165932.
(3) (22S)-22-Hydroxycampest-4-en-3-one <=> 22alpha-Hydroxy-5alpha-campestan-3-one. (22S)-22-Hydroxycampest-4-en-3-one + NADPH + H+ <=> 22alpha-Hydroxy-5alpha-campestan-3-one + NADP+ (R07447, EC 1.3.1.22). Catalysed by steroid 5-alpha-reductase: 131143527.
(4) 22alpha-Hydroxy-5alpha-campestan-3-one <=> 3-Dehydro-6-deoxoteasterone. 22alpha-Hydroxy-5alpha-campestan-3-one + [Reduced NADPH---hemoprotein reductase] + Oxygen <=> 3-Dehydro-6-deoxoteasterone + [Oxidized NADPH---hemoprotein reductase] + H2O (R07791, EC 1.14.14.147). Catalysed by 3-epi-6-deoxocathasterone 23-monooxygenase: 131155914; 3-epi-6-deoxocathasterone 23-monooxygenase: 131164909.
(5) 3-Dehydro-6-deoxoteasterone => 6-Deoxotyphasterol. Reaction R07473. No gene is listed for this step.
(6) 6-Deoxotyphasterol <=> 6-Deoxocastasterone. 6-Deoxotyphasterol + NADPH + H+ + Oxygen <=> 6-Deoxocastasterone + NADP+ + H2O (R07474, EC 1.14.-.-). Catalysed by typhasterol/6-deoxotyphasterol 2alpha-hydroxylase: 131163910, 131163911.
(7) 6-Deoxocastasterone <=> 6alpha-Hydroxycastasterone. 6-Deoxocastasterone + Oxygen + [Reduced NADPH---hemoprotein reductase] <=> 6alpha-Hydroxycastasterone + H2O + [Oxidized NADPH---hemoprotein reductase] (R07450, EC 1.14.14.179). Catalysed by brassinosteroid 6-oxygenase: 131154317, 131160507.
(8) 6alpha-Hydroxycastasterone <=> Castasterone. 6alpha-Hydroxycastasterone + Oxygen + [Reduced NADPH---hemoprotein reductase] <=> Castasterone + 2 H2O + [Oxidized NADPH---hemoprotein reductase] (R07451, EC 1.14.14.179). Catalysed by brassinosteroid 6-oxygenase: 131154317, 131160507.

Tryptophan biosynthesis, chorismate => tryptophan (module M00023, complete in this genome):
(1) Chorismate <=> Anthranilate. Chorismate + Ammonia <=> Anthranilate + Pyruvate + H2O (R00985, EC 4.1.3.27). Catalysed by anthranilate synthase component I: 131149241, 131166991; anthranilate synthase component II: 131148829. Alternatively: Chorismate + L-Glutamine <=> Anthranilate + Pyruvate + L-Glutamate (R00986, EC 4.1.3.27). Catalysed by anthranilate synthase component I: 131149241, 131166991; anthranilate synthase component II: 131148829.
(2) Anthranilate <=> N-(5-Phospho-D-ribosyl)anthranilate. N-(5-Phospho-D-ribosyl)anthranilate + Diphosphate <=> Anthranilate + 5-Phospho-alpha-D-ribose 1-diphosphate (R01073, EC 2.4.2.18). Catalysed by anthranilate phosphoribosyltransferase: 131146136.
(3) N-(5-Phospho-D-ribosyl)anthranilate <=> 1-(2-Carboxyphenylamino)-1-deoxy-D-ribulose 5-phosphate (R03509, EC 5.3.1.24). Catalysed by phosphoribosylanthranilate isomerase: 131165687.
(4) 1-(2-Carboxyphenylamino)-1-deoxy-D-ribulose 5-phosphate <=> Indoleglycerol phosphate. 1-(2-Carboxyphenylamino)-1-deoxy-D-ribulose 5-phosphate <=> Indoleglycerol phosphate + CO2 + H2O (R03508, EC 4.1.1.48). Catalysed by indole-3-glycerol phosphate synthase: 131147884.
(5) Indoleglycerol phosphate <=> L-Tryptophan. L-Serine + Indoleglycerol phosphate <=> L-Tryptophan + D-Glyceraldehyde 3-phosphate + H2O (R02722, EC 4.2.1.20). Catalysed by tryptophan synthase alpha chain: 131150660; tryptophan synthase beta chain: 131153019; tryptophan synthase beta chain: 131143803.

Glyoxylate cycle (module M00012, complete in this genome):
(1) Acetyl-CoA + Oxaloacetate <=> Citrate. Citrate + CoA <=> Acetyl-CoA + H2O + Oxaloacetate (R00351, EC 2.3.3.1). Catalysed by citrate synthase: 131148889, 131159442.
(2) Citrate <=> cis-Aconitate. Citrate <=> cis-Aconitate + H2O (R01325, EC 4.2.1.3). Catalysed by aconitate hydratase: 131147796, 131147806, 131164985.
(3) cis-Aconitate <=> Isocitrate. Isocitrate <=> cis-Aconitate + H2O (R01900, EC 4.2.1.3). Catalysed by aconitate hydratase: 131147796, 131147806, 131164985.
(4) Isocitrate <=> Glyoxylate. Isocitrate <=> Succinate + Glyoxylate (R00479, EC 4.1.3.1). Catalysed by isocitrate/methylisocitrate lyase: 131150769.
(5) Acetyl-CoA + Glyoxylate <=> (S)-Malate. (S)-Malate + CoA <=> Acetyl-CoA + H2O + Glyoxylate (R00472, EC 2.3.3.9). Catalysed by malate synthase: 131159453.
(6) (S)-Malate <=> Oxaloacetate. (S)-Malate + NAD+ <=> Oxaloacetate + NADH + H+ (R00342, EC 1.1.1.37). Catalysed by malate dehydrogenase: 131150688, 131156426; malate dehydrogenase: 131145125, 131146692, 131160610, 131165108.

Threonine biosynthesis, aspartate => homoserine => threonine (module M00018, complete in this genome):
(1) L-Aspartate <=> 4-Phospho-L-aspartate. Reaction R00480 (131167730, 131161999), as in step 1 of module M00527.
(2) 4-Phospho-L-aspartate <=> L-Aspartate 4-semialdehyde. Reaction R02291 (131153121), as in step 2 of module M00527.
(3) L-Aspartate 4-semialdehyde <=> L-Homoserine. L-Homoserine + NAD+ <=> L-Aspartate 4-semialdehyde + NADH + H+ (R01773, EC 1.1.1.3). Catalysed by bifunctional aspartokinase / homoserine dehydrogenase 1: 131161999. Alternatively: L-Homoserine + NADP+ <=> L-Aspartate 4-semialdehyde + NADPH + H+ (R01775, EC 1.1.1.3). Catalysed by bifunctional aspartokinase / homoserine dehydrogenase 1: 131161999.
(4) L-Homoserine <=> O-Phospho-L-homoserine. ATP + L-Homoserine <=> ADP + O-Phospho-L-homoserine (R01771, EC 2.7.1.39). Catalysed by homoserine kinase: 131154914.
(5) O-Phospho-L-homoserine <=> L-Threonine. O-Phospho-L-homoserine + H2O <=> L-Threonine + Orthophosphate (R01466, EC 4.2.3.1). Catalysed by threonine synthase: 131164053.

C5 isoprenoid biosynthesis, mevalonate pathway (module M00095, complete in this genome):
(1) Acetyl-CoA <=> Acetoacetyl-CoA. 2 Acetyl-CoA <=> CoA + Acetoacetyl-CoA (R00238, EC 2.3.1.16, 2.3.1.9). Catalysed by acetyl-CoA C-acetyltransferase: 131148836, 131153153; acetyl-CoA acyltransferase 1: 131152395, 131155544.
(2) Acetoacetyl-CoA + Acetyl-CoA <=> (S)-3-Hydroxy-3-methylglutaryl-CoA. (S)-3-Hydroxy-3-methylglutaryl-CoA + CoA <=> Acetyl-CoA + H2O + Acetoacetyl-CoA (R01978, EC 2.3.3.10). Catalysed by hydroxymethylglutaryl-CoA synthase: 131164096.
(3) (S)-3-Hydroxy-3-methylglutaryl-CoA <=> (R)-Mevalonate. Reaction R02082. No gene is listed for this step.
(4) (R)-Mevalonate <=> (R)-5-Phosphomevalonate. ATP + (R)-Mevalonate <=> ADP + (R)-5-Phosphomevalonate (R02245, EC 2.7.1.36). Catalysed by mevalonate kinase: 131152676, 131159401.
(5) (R)-5-Phosphomevalonate <=> (R)-5-Diphosphomevalonate. ATP + (R)-5-Phosphomevalonate <=> ADP + (R)-5-Diphosphomevalonate (R03245, EC 2.7.4.2). Catalysed by phosphomevalonate kinase: 131164312.
(6) (R)-5-Diphosphomevalonate <=> Isopentenyl diphosphate. ATP + (R)-5-Diphosphomevalonate <=> ADP + Orthophosphate + Isopentenyl diphosphate + CO2 (R01121, EC 4.1.1.33). Catalysed by diphosphomevalonate decarboxylase: 131165244.
(7) Isopentenyl diphosphate <=> Dimethylallyl diphosphate. Reaction R01123 (131154498), as in step 8 of module M00096.

Flavanone biosynthesis, phenylalanine => naringenin (module M00137, complete in this genome):
(1) L-Phenylalanine <=> trans-Cinnamate. Reaction R00697 (131147872, 131165388, 131167927, 131167930), as in step 1 of module M00039.
(2) trans-Cinnamate <=> 4-Coumarate. Reaction R02253 (131149797, 131166882), as in step 2 of module M00039.
(3) 4-Coumarate <=> p-Coumaroyl-CoA. Reaction R01616 (131144714, 131144762, 131148028, 131157439, 131158388, 131159455, 131164703, 131168631), as in step 4 of module M00039.
(4) p-Coumaroyl-CoA <=> Naringenin chalcone. p-Coumaroyl-CoA + 3 Malonyl-CoA <=> Naringenin chalcone + 4 CoA + 3 CO2 (R01613, EC 2.3.1.74). Catalysed by chalcone synthase: 131143529, 131152400.
(5) Naringenin chalcone <=> Naringenin. Naringenin <=> Naringenin chalcone (R02446, EC 5.5.1.6). Catalysed by chalcone isomerase: 131165508, 131167055, 131167056.

Abscisic acid biosynthesis, plants, 9'-cis-neoxanthin/9-cis-violaxanthin => abscisic acid (module M00372, complete in this genome):
(1) 9'-cis-Neoxanthin <=> Xanthoxin. 9'-cis-Neoxanthin + Oxygen <=> Xanthoxin + C25-Allenic-apo-aldehyde (R06952, EC 1.13.11.51). Catalysed by 9-cis-epoxycarotenoid dioxygenase: 131144403, 131152267, 131155779, 131155911.
(2) New starting compound: 9-cis-Violaxanthin <=> Xanthoxin. 9-cis-Violaxanthin + Oxygen <=> Xanthoxin + C25-Epoxy-apo-aldehyde (R06953, EC 1.13.11.51). Catalysed by 9-cis-epoxycarotenoid dioxygenase: 131144403, 131152267, 131155779, 131155911.
(3) Xanthoxin <=> Abscisic aldehyde. Xanthoxin + NAD+ <=> Abscisic aldehyde + NADH + H+ (R06954, EC 1.1.1.288). Catalysed by xanthoxin dehydrogenase: 131163849.
(4) Abscisic aldehyde <=> Abscisate. Abscisic aldehyde + H2O + Oxygen <=> Abscisate + Hydrogen peroxide (R06957, EC 1.2.3.14). Catalysed by abscisic-aldehyde oxidase: 131149790.

Leucine biosynthesis, 2-oxoisovalerate => 2-oxoisocaproate (module M00432, complete in this genome):
(1) 3-Methyl-2-oxobutanoic acid + Acetyl-CoA <=> alpha-Isopropylmalate. alpha-Isopropylmalate + CoA <=> Acetyl-CoA + 3-Methyl-2-oxobutanoic acid + H2O (R01213, EC 2.3.3.13). Catalysed by 2-isopropylmalate synthase: 131151892, 131159539.
(2) alpha-Isopropylmalate <=> (2R,3S)-3-Isopropylmalate. alpha-Isopropylmalate <=> 2-Isopropylmaleate + H2O (R03968, EC 4.2.1.33). Catalysed by 3-isopropylmalate/(R)-2-methylmalate dehydratase large subunit: 131150703; 3-isopropylmalate/(R)-2-methylmalate dehydratase small subunit: 131163932. Then: (2R,3S)-3-Isopropylmalate <=> 2-Isopropylmaleate + H2O (R04001, EC 4.2.1.33). Catalysed by 3-isopropylmalate/(R)-2-methylmalate dehydratase large subunit: 131150703; 3-isopropylmalate/(R)-2-methylmalate dehydratase small subunit: 131163932.
(3) (2R,3S)-3-Isopropylmalate => 4-Methyl-2-oxopentanoate. (2R,3S)-3-Isopropylmalate + NAD+ <=> (2S)-2-Isopropyl-3-oxosuccinate + NADH + H+ (R04426, EC 1.1.1.85). Catalysed by 3-isopropylmalate dehydrogenase: 131157364. Then: 4-Methyl-2-oxopentanoate + CO2 <=> (2S)-2-Isopropyl-3-oxosuccinate (R01652). Non-enzymatic.

Melatonin biosynthesis, plants, tryptophan => serotonin => melatonin (module M00936, complete in this genome):
(1) L-Tryptophan <=> Tryptamine. L-Tryptophan <=> Tryptamine + CO2 (R00685, EC 4.1.1.105, 4.1.1.28). Catalysed by aromatic-L-amino-acid/L-tryptophan decarboxylase: 131143848, 131143850, 131144546, 131144558, 131144559, 131149655, 131155814.
(2) Tryptamine <=> Serotonin. Tryptamine + [Reduced NADPH---hemoprotein reductase] + Oxygen <=> Serotonin + [Oxidized NADPH---hemoprotein reductase] + H2O (R12659, EC 1.14.14.186). Catalysed by tryptamine 5-hydroxylase: 131144682.
(3) Serotonin <=> N-Acetylserotonin. Acetyl-CoA + Serotonin <=> CoA + N-Acetylserotonin (R02911, EC 2.3.1.87). Catalysed by aralkylamine N-acetyltransferase: 131153268, 131160200.
(4) N-Acetylserotonin <=> Melatonin. S-Adenosyl-L-methionine + N-Acetylserotonin <=> S-Adenosyl-L-homocysteine + Melatonin (R03130, EC 2.1.1.4). Catalysed by caffeic acid 3-O-methyltransferase / acetylserotonin O-methyltransferase / flavone 3'-O-methyltransferase: 131146034, 131161953; acetylserotonin O-methyltransferase, plant: 131144894, 131144981, 131145113, 131147665, 131147994, 131147995, 131148743, 131148803, 131148856, 131148879, 131148933, 131148974, 131156597.

Lutein biosynthesis, plants, lycopene => lutein (module M01040, complete in this genome):
(1) Lycopene <=> delta-Carotene (R06963, EC 5.5.1.18). Catalysed by lycopene epsilon-cyclase: 131158118.
(2) delta-Carotene <=> alpha-Carotene (R06962, EC 5.5.1.19). Catalysed by lycopene beta-cyclase: 131168445.
(3) alpha-Carotene <=> Zeinoxanthin. alpha-Carotene + 2 Reduced ferredoxin + H+ + Oxygen <=> Zeinoxanthin + 2 Oxidized ferredoxin + H2O (R07530, EC 1.14.15.24, 1.14.-.-). Catalysed by beta-carotene 3-hydroxylase: 131146015; beta-ring hydroxylase: 131154577.
(4) Zeinoxanthin <=> Lutein. Zeinoxanthin + [Reduced NADPH---hemoprotein reductase] + Oxygen <=> Lutein + [Oxidized NADPH---hemoprotein reductase] + H2O (R07531, EC 1.14.14.158). Catalysed by carotenoid epsilon hydroxylase: 131167963.

Xanthophyll cycle (module M01046, complete in this genome):
(1) Violaxanthin <=> Antheraxanthin. Violaxanthin + Ascorbate <=> Antheraxanthin + Dehydroascorbate + H2O (R07178, EC 1.23.5.1). Catalysed by violaxanthin de-epoxidase: 131153531.
(2) Antheraxanthin <=> Zeaxanthin. Antheraxanthin + Ascorbate <=> Zeaxanthin + Dehydroascorbate + H2O (R07179, EC 1.23.5.1). Catalysed by violaxanthin de-epoxidase: 131153531.
(3) Zeaxanthin <=> Antheraxanthin. Zeaxanthin + 2 Reduced ferredoxin + 2 H+ + Oxygen <=> Antheraxanthin + 2 Oxidized ferredoxin + H2O (R06946, EC 1.14.15.21). Catalysed by zeaxanthin epoxidase: 131159349.
(4) Antheraxanthin <=> Violaxanthin. Antheraxanthin + 2 Reduced ferredoxin + 2 H+ + Oxygen <=> Violaxanthin + 2 Oxidized ferredoxin + H2O (R06947, EC 1.14.15.21). Catalysed by zeaxanthin epoxidase: 131159349.

Zeaxanthin biosynthesis, lycopene => beta-carotene => zeaxanthin (module M01045, complete in this genome):
(1) Lycopene <=> gamma-Carotene (R05341, EC 5.5.1.19). Catalysed by lycopene beta-cyclase: 131168445.
(2) gamma-Carotene <=> beta-Carotene (R03824, EC 5.5.1.19). Catalysed by lycopene beta-cyclase: 131168445.
(3) beta-Carotene <=> beta-Cryptoxanthin. beta-Carotene + 2 Reduced ferredoxin + H+ + Oxygen <=> beta-Cryptoxanthin + 2 Oxidized ferredoxin + H2O (R07558, EC 1.14.15.24, 1.14.-.-). Catalysed by beta-carotene 3-hydroxylase: 131146015; beta-ring hydroxylase: 131154577.
(4) beta-Cryptoxanthin <=> Zeaxanthin. beta-Cryptoxanthin + 2 Reduced ferredoxin + H+ + Oxygen <=> Zeaxanthin + 2 Oxidized ferredoxin + H2O (R07559, EC 1.14.15.24, 1.14.-.-). Catalysed by beta-carotene 3-hydroxylase: 131146015; beta-ring hydroxylase: 131154577.

Ethylene biosynthesis, methionine => ethylene (module M00368, complete in this genome):
(1) L-Methionine <=> S-Adenosyl-L-methionine. Orthophosphate + Diphosphate + S-Adenosyl-L-methionine <=> ATP + L-Methionine + H2O (R00177, EC 2.5.1.6). Catalysed by S-adenosylmethionine synthetase: 131151677, 131154395, 131155558, 131168100.
(2) S-Adenosyl-L-methionine <=> 1-Aminocyclopropane-1-carboxylate. S-Adenosyl-L-methionine <=> 1-Aminocyclopropane-1-carboxylate + 5'-Methylthioadenosine (R00179, EC 4.4.1.14). Catalysed by 1-aminocyclopropane-1-carboxylate synthase: 131158681, 131159970, 131161703; 1-aminocyclopropane-1-carboxylate synthase 1/2/6: 131158100, 131166476.
(3) 1-Aminocyclopropane-1-carboxylate <=> Ethylene. 1-Aminocyclopropane-1-carboxylate + Ascorbate + Oxygen <=> Ethylene + Cyanide ion + Dehydroascorbate + CO2 + 2 H2O (R07214, EC 1.14.17.4). Catalysed by aminocyclopropanecarboxylate oxidase: 131148027, 131152898, 131157115, 131157693, 131157866, 131157960, 131157962, 131158707, 131161988.

C10-C20 isoprenoid biosynthesis, bacteria (module M00364, complete in this genome):
(1) Dimethylallyl diphosphate + Isopentenyl diphosphate <=> Geranyl diphosphate. Dimethylallyl diphosphate + Isopentenyl diphosphate <=> Diphosphate + Geranyl diphosphate (R01658, EC 2.5.1.1). Catalysed by farnesyl diphosphate synthase: 131144000, 131145833, 131154313, 131155958, 131167874; geranylgeranyl diphosphate synthase, type II: 131150310, 131156598, 131159889, 131162918, 131163556; geranyl diphosphate synthase: 131159648.
(2) Geranyl diphosphate + Isopentenyl diphosphate <=> trans,trans-Farnesyl diphosphate. Geranyl diphosphate + Isopentenyl diphosphate <=> Diphosphate + trans,trans-Farnesyl diphosphate (R02003, EC 2.5.1.10). Catalysed by farnesyl diphosphate synthase: 131144000, 131145833, 131154313, 131155958, 131167874; geranylgeranyl diphosphate synthase, type II: 131150310, 131156598, 131159889, 131162918, 131163556.
(3) trans,trans-Farnesyl diphosphate + Isopentenyl diphosphate <=> Geranylgeranyl diphosphate. trans,trans-Farnesyl diphosphate + Isopentenyl diphosphate <=> Diphosphate + Geranylgeranyl diphosphate (R02061, EC 2.5.1.29). Catalysed by geranylgeranyl diphosphate synthase, type II: 131150310, 131156598, 131159889, 131162918, 131163556.

Tyrosine biosynthesis, chorismate => arogenate => tyrosine (module M00040, complete in this genome):
(1) Chorismate <=> Prephenate (R01715, EC 5.4.99.5). Catalysed by chorismate mutase: 131143975, 131150855, 131150856, 131150857, 131165398.
(2) Prephenate <=> L-Arogenate. Oxaloacetate + L-Arogenate <=> L-Aspartate + Prephenate (R01731, EC 2.6.1.78). Catalysed by bifunctional aspartate aminotransferase and glutamate/aspartate-prephenate aminotransferase: 131159196.
(3) L-Arogenate <=> L-Tyrosine. L-Arogenate + NADP+ <=> L-Tyrosine + CO2 + NADPH + H+ (R00733, EC 1.3.1.78). Catalysed by arogenate dehydrogenase (NADP+), plant: 131146825, 131157569, 131158178.

Flavonoid biosynthesis, naringenin => pelargonidin (module M00138, complete in this genome):
(1) Naringenin <=> Dihydrokaempferol. Naringenin + 2-Oxoglutarate + Oxygen <=> Dihydrokaempferol + Succinate + CO2 (R02444, EC 1.14.11.9). Catalysed by naringenin 3-dioxygenase: 131149037, 131161421.
(2) Dihydrokaempferol <=> cis-3,4-Leucopelargonidin. cis-3,4-Leucopelargonidin + NADP+ <=> Dihydrokaempferol + NADPH + H+ (R03123, EC 1.1.1.219). Catalysed by bifunctional dihydroflavonol 4-reductase/flavanone 4-reductase: 131163051, 131163053.
(3) cis-3,4-Leucopelargonidin <=> Pelargonidin. cis-3,4-Leucopelargonidin + 2-Oxoglutarate + Oxygen <=> Pelargonidin + Succinate + CO2 + 2 H2O (R04276, EC 1.14.20.4). Catalysed by anthocyanidin synthase: 131164082.

Cysteine biosynthesis, serine => cysteine (module M00021, complete in this genome):
(1) L-Serine <=> O-Acetyl-L-serine. L-Serine + Acetyl-CoA <=> O-Acetyl-L-serine + CoA (R00586, EC 2.3.1.30). Catalysed by serine O-acetyltransferase: 131152255, 131153005, 131158018, 131163974, 131164866.
(2) O-Acetyl-L-serine + Hydrogen sulfide <=> L-Cysteine. O-Acetyl-L-serine + Hydrogen sulfide <=> L-Cysteine + Acetate (R00897, EC 2.5.1.47). Catalysed by cysteine synthase: 131150500, 131150501, 131152602, 131153192, 131165060; L-3-cyanoalanine synthase/ cysteine synthase: 131166866.

Plastoquinone biosynthesis, homogentisate + solanesyl-PP => plastoquinol (module M00933, complete in this genome):
(1) Homogentisate + all-trans-Nonaprenyl diphosphate <=> 2-Methyl-6-solanyl-1,4-benzoquinol. Homogentisate + all-trans-Nonaprenyl diphosphate <=> 2-Methyl-6-solanyl-1,4-benzoquinol + Diphosphate + CO2 (R08782, EC 2.5.1.117). Catalysed by homogentisate solanesyltransferase: 131167854.
(2) 2-Methyl-6-solanyl-1,4-benzoquinol <=> Plastoquinol-9. S-Adenosyl-L-methionine + 2-Methyl-6-solanyl-1,4-benzoquinol <=> S-Adenosyl-L-homocysteine + Plastoquinol-9 (R10709, EC 2.1.1.295). Catalysed by MPBQ/MSBQ methyltransferase: 131151818, 131156511.

Siroheme biosynthesis, glutamyl-tRNA => siroheme (module M00846, partly present):
(1) L-Glutamyl-tRNA(Glu) <=> (S)-4-Amino-5-oxopentanoate. Reaction R04109 (131161897, 131163734), as in step 2 of module M00121.
(2) (S)-4-Amino-5-oxopentanoate <=> 5-Aminolevulinate. Reaction R02272 (131160717), as in step 3 of module M00121.
(3) 5-Aminolevulinate <=> Porphobilinogen. Reaction R00036 (131161956), as in step 4 of module M00121.
(4) Porphobilinogen <=> Hydroxymethylbilane. Reaction R00084 (131153088), as in step 5 of module M00121.
(5) Hydroxymethylbilane <=> Uroporphyrinogen III. Reaction R03165 (131161701), as in step 6 of module M00121.
(6) Uroporphyrinogen III <=> Precorrin 2. 2 S-Adenosyl-L-methionine + Uroporphyrinogen III <=> 2 S-Adenosyl-L-homocysteine + Precorrin 2 (R03194, EC 2.1.1.107). Catalysed by uroporphyrin-III C-methyltransferase: 131149260.
(7) Precorrin 2 <=> Sirohydrochlorin. Reaction R03947. No gene is listed for this step.
(8) Sirohydrochlorin <=> Siroheme. Siroheme + 2 H+ <=> Fe2+ + Sirohydrochlorin (R02864, EC 4.99.1.4). Catalysed by sirohydrochlorin ferrochelatase: 131168453.

Ornithine-ammonia cycle (module M00978, partly present):
(1) Ammonia <=> L-Glutamine. ATP + L-Glutamate + Ammonia <=> ADP + Orthophosphate + L-Glutamine (R00253, EC 6.3.1.2). Catalysed by glutamine synthetase: 131154365, 131159354.
(2) L-Glutamine <=> Carbamoyl phosphate. 2 ATP + L-Glutamine + HCO3- + H2O <=> 2 ADP + Orthophosphate + L-Glutamate + Carbamoyl phosphate (R00575, EC 6.3.5.5). Catalysed by carbamoyl-phosphate synthase large subunit: 131149836, 131149837; carbamoyl-phosphate synthase small subunit: 131154220.
(3) Carbamoyl phosphate <=> L-Citrulline. Carbamoyl phosphate + L-Ornithine <=> Orthophosphate + L-Citrulline (R01398, EC 2.1.3.3). Catalysed by ornithine carbamoyltransferase: 131163050.
(4) L-Citrulline <=> N-(L-Arginino)succinate. ATP + L-Citrulline + L-Aspartate <=> AMP + Diphosphate + N-(L-Arginino)succinate (R01954, EC 6.3.4.5). Catalysed by argininosuccinate synthase: 131159469.
(5) N-(L-Arginino)succinate <=> L-Arginine. N-(L-Arginino)succinate <=> Fumarate + L-Arginine (R01086, EC 4.3.2.1). Catalysed by argininosuccinate lyase: 131161983.
(6) L-Arginine <=> CO2 + Ammonia. Reaction R13308. No gene is listed for this step.

Pantothenate biosynthesis, valine/L-aspartate => pantothenate (module M00119, partly present):
(1) L-Valine <=> 3-Methyl-2-oxobutanoic acid. Reaction R01214 (131146290, 131161839), as in step 5 of module M00019.
(2) 3-Methyl-2-oxobutanoic acid <=> 2-Dehydropantoate. 5,10-Methylenetetrahydrofolate + 3-Methyl-2-oxobutanoic acid + H2O <=> Tetrahydrofolate + 2-Dehydropantoate (R01226, EC 2.1.2.11). Catalysed by 3-methyl-2-oxobutanoate hydroxymethyltransferase: 131165995, 131165996, 131166672.
(3) 2-Dehydropantoate <=> (R)-Pantoate. Reaction R02472. No gene is listed for this step.
(4) New starting compound: L-Aspartate <=> beta-Alanine. L-Aspartate <=> beta-Alanine + CO2 (R00489, EC 4.1.1.15). Catalysed by glutamate decarboxylase: 131154271, 131158134, 131159717, 131163116.
(5) (R)-Pantoate + beta-Alanine <=> Pantothenate. ATP + (R)-Pantoate + beta-Alanine <=> AMP + Diphosphate + Pantothenate (R02473, EC 6.3.2.1). Catalysed by pantoate--beta-alanine ligase: 131155472.

Trehalose biosynthesis, D-glucose-1P => trehalose (module M00565, partly present):
(1) D-Glucose 1-phosphate <=> ADP-glucose. ATP + D-Glucose 1-phosphate <=> Diphosphate + ADP-glucose (R00948, EC 2.7.7.27). Catalysed by glucose-1-phosphate adenylyltransferase: 131146541, 131147688, 131150198, 131150389, 131156498, 131163056.
(2) ADP-glucose <=> Amylose. ADP-glucose + Amylose <=> ADP + Amylose (R02421, EC 2.4.1.21, 2.4.1.242). Catalysed by starch synthase: 131144237, 131146187, 131152788, 131154389, 131166276, 131168327; granule-bound starch synthase: 131158819.
(3) Amylose <=> Starch (R02110, EC 2.4.1.18). Catalysed by 1,4-alpha-glucan branching enzyme: 131154022, 131162196, 131164368.
(4) Starch <=> Maltodextrin. Starch + n H2O <=> (n+1) Maltodextrin (R11261, EC 3.2.1.68). Catalysed by isoamylase: 131156746, 131161699, 131166417.
(5) Maltodextrin <=> 1-alpha-D-[(1->4)-alpha-D-Glucosyl](n-1)-alpha-D-glucopyranoside. Reaction R01824. No gene is listed for this step.
(6) 1-alpha-D-[(1->4)-alpha-D-Glucosyl](n-1)-alpha-D-glucopyranoside <=> alpha,alpha-Trehalose. Reaction R11256. No gene is listed for this step.

Mugineic acid biosynthesis, methionine => 3-epihydroxymugineic acid (module M00953, partly present):
(1) L-Methionine <=> S-Adenosyl-L-methionine. Reaction R00177 (131151677, 131154395, 131155558, 131168100), as in step 1 of module M00368.
(2) S-Adenosyl-L-methionine <=> Nicotianamine. 3 S-Adenosyl-L-methionine <=> 3 5'-Methylthioadenosine + Nicotianamine (R00075, EC 2.5.1.43). Catalysed by nicotianamine synthase: 131153219, 131153625.
(3) Nicotianamine <=> 3''-Deamino-3''-oxonicotianamine. Reaction R07277. No gene is listed for this step.
